Escherichia_albertii_Metacyc (JunGeng/Microbiota-D3): adenine and adenosine salvage III
Organism: Escherichia albertii
4 reactions and 6 genes.

1. adenosine phosphorylase, EC 2.4.2.1
   adenosine + phosphate <=> adenine + alpha-D-ribose-1-phosphate  (system)
   Genes: deoD [WP_000224873.1] or ppnP [WP_000941956.1]

2. inosine phosphorylase, EC 2.4.2.1
   inosine + phosphate <=> hypoxanthine + alpha-D-ribose-1-phosphate  (system)
   Genes: xapA [WP_000194404.1] or deoD [WP_000224873.1] or ppnP [WP_000941956.1]
   Evidence: PMID 11337031

3. hypoxanthine phosphoribosyltransferase, EC 2.4.2.8
   hypoxanthine + 5-phospho-alpha-D-ribose 1-diphosphate => IMP + diphosphate  (system)
   Genes: hpt [WP_000683336.1] or gpt [WP_001291989.1]

4. adenosine deaminase, EC 3.5.4.4
   adenosine + H+ + H2O => ammonium + inosine  (system)
   Genes: add [WP_000567526.1]